Protein degradation in Homo sapiens
Subsystem of blankName (QuantitativeBiology/ai-hackathon-humangem), a genome-scale metabolic model of Homo sapiens. It holds 35 reactions and 20 genes.

1. MAR05258
   albumin + 608 ATP + 1216 H2O => 608 ADP + 63 alanine + 27 arginine + 17 asparagine + 36 aspartate + 35 cysteine + 62 glutamate + 20 glutamine + 13 glycine + 619 H+ + 16 histidine + 9 isoleucine + 64 leucine + 60 lysine + 7 methionine + 35 phenylalanine + 608 Pi + 24 proline + 28 serine + 29 threonine + 2 tryptophan + 19 tyrosine + 43 valine  (cytosol)
   Genes: ALB

2. MAR05259
   albumin + 608 ATP + 1216 H2O => 608 ADP + 63 alanine + 27 arginine + 17 asparagine + 36 aspartate + 35 cysteine + 62 glutamate + 20 glutamine + 13 glycine + 619 H+ + 16 histidine + 9 isoleucine + 64 leucine + 60 lysine + 7 methionine + 35 phenylalanine + 608 Pi + 24 proline + 28 serine + 29 threonine + 2 tryptophan + 19 tyrosine + 43 valine  (lysosome)
   Genes: CTSA or CTSG or LGMN or CTSZ or CTSH or CTSC or CTSD or CTSL or CTSV or CTSK or CTSS or CTSB or TPP1 or CTSW or CTSF or CTSE or CTSO

3. MAR05260
   antichymotrypsin + 422 ATP + 844 H2O => 422 ADP + 34 alanine + 16 arginine + 19 asparagine + 25 aspartate + 3 cysteine + 29 glutamate + 17 glutamine + 16 glycine + 434 H+ + 9 histidine + 20 isoleucine + 59 leucine + 26 lysine + 14 methionine + 25 phenylalanine + 422 Pi + 16 proline + 30 serine + 29 threonine + 3 tryptophan + 9 tyrosine + 24 valine  (cytosol)

4. MAR05261
   antichymotrypsin + 422 ATP + 844 H2O => 422 ADP + 34 alanine + 16 arginine + 19 asparagine + 25 aspartate + 3 cysteine + 29 glutamate + 17 glutamine + 16 glycine + 434 H+ + 9 histidine + 20 isoleucine + 59 leucine + 26 lysine + 14 methionine + 25 phenylalanine + 422 Pi + 16 proline + 30 serine + 29 threonine + 3 tryptophan + 9 tyrosine + 24 valine  (lysosome)
   Genes: CTSA or CTSG or LGMN or CTSZ or CTSH or CTSC or CTSD or CTSL or CTSV or CTSK or CTSS or CTSB or TPP1 or CTSW or CTSF or CTSE or CTSO

5. MAR05262
   antitrypsin + 417 ATP + 834 H2O => 417 ADP + 26 alanine + 7 arginine + 19 asparagine + 24 aspartate + 3 cysteine + 32 glutamate + 18 glutamine + 24 glycine + 432 H+ + 13 histidine + 20 isoleucine + 51 leucine + 34 lysine + 10 methionine + 27 phenylalanine + 417 Pi + 19 proline + 25 serine + 30 threonine + 3 tryptophan + 6 tyrosine + 27 valine  (cytosol)

6. MAR05263
   antitrypsin + 417 ATP + 834 H2O => 417 ADP + 26 alanine + 7 arginine + 19 asparagine + 24 aspartate + 3 cysteine + 32 glutamate + 18 glutamine + 24 glycine + 432 H+ + 13 histidine + 20 isoleucine + 51 leucine + 34 lysine + 10 methionine + 27 phenylalanine + 417 Pi + 19 proline + 25 serine + 30 threonine + 3 tryptophan + 6 tyrosine + 27 valine  (lysosome)
   Genes: CTSA or CTSG or LGMN or CTSZ or CTSH or CTSC or CTSD or CTSL or CTSV or CTSK or CTSS or CTSB or TPP1 or CTSW or CTSF or CTSE or CTSO

7. MAR05264
   apoB100 + 4560 ATP + 9120 H2O => 4560 ADP + 275 alanine + 150 arginine + 247 asparagine + 233 aspartate + 25 cysteine + 298 glutamate + 230 glutamine + 207 glycine + 4584 H+ + 115 histidine + 285 isoleucine + 533 leucine + 357 lysine + 79 methionine + 224 phenylalanine + 4560 Pi + 171 proline + 392 serine + 300 threonine + 37 tryptophan + 151 tyrosine + 252 valine  (cytosol)

8. MAR05265
   apoB100 + 4560 ATP + 9120 H2O => 4560 ADP + 275 alanine + 150 arginine + 247 asparagine + 233 aspartate + 25 cysteine + 298 glutamate + 230 glutamine + 207 glycine + 4584 H+ + 115 histidine + 285 isoleucine + 533 leucine + 357 lysine + 79 methionine + 224 phenylalanine + 4560 Pi + 171 proline + 392 serine + 300 threonine + 37 tryptophan + 151 tyrosine + 252 valine  (lysosome)
   Genes: CTSA or CTSG or LGMN or CTSZ or CTSH or CTSC or CTSD or CTSL or CTSV or CTSK or CTSS or CTSB or TPP1 or CTSW or CTSF or CTSE or CTSO

9. MAR05266
   apo-[ACP] + 123 ATP + 246 H2O => 123 ADP + 11 alanine + 9 arginine + asparagine + 8 aspartate + 2 cysteine + 5 glutamate + 7 glutamine + 6 glycine + 123 H+ + histidine + 4 isoleucine + 20 leucine + 4 lysine + 5 methionine + 3 phenylalanine + 123 Pi + 9 proline + 8 serine + 6 threonine + 4 tyrosine + 11 valine  (cytosol)

10. MAR05267
   86 ATP + 172 H2O + mitoApo-[ACP] => 86 ADP + 3 alanine + arginine + asparagine + 13 aspartate + cysteine + 9 glutamate + 3 glutamine + 3 glycine + 100 H+ + histidine + 8 isoleucine + 10 leucine + 7 lysine + 5 methionine + 3 phenylalanine + 86 Pi + 5 proline + 3 serine + threonine + 4 tyrosine + 6 valine  (mitochondria)

11. MAR05268
   apoC1 + 82 ATP + 164 H2O => 82 ADP + 5 alanine + 4 arginine + asparagine + 4 aspartate + 8 glutamate + 3 glutamine + 3 glycine + 81 H+ + 4 isoleucine + 12 leucine + 9 lysine + 2 methionine + 4 phenylalanine + 82 Pi + 4 proline + 9 serine + 3 threonine + tryptophan + 7 valine  (cytosol)

12. MAR05269
   apoC2 + 100 ATP + 200 H2O => 100 ADP + 7 alanine + 2 arginine + asparagine + 4 aspartate + 8 glutamate + 8 glutamine + 5 glycine + 104 H+ + isoleucine + 15 leucine + 6 lysine + 3 methionine + 4 phenylalanine + 100 Pi + 5 proline + 9 serine + 10 threonine + tryptophan + 5 tyrosine + 7 valine  (cytosol)

13. MAR05270
   apoC3 + 98 ATP + 196 H2O => 98 ADP + 15 alanine + 4 arginine + 7 aspartate + 5 glutamate + 6 glutamine + 3 glycine + 100 H+ + histidine + 11 leucine + 6 lysine + 3 methionine + 4 phenylalanine + 98 Pi + 3 proline + 12 serine + 5 threonine + 3 tryptophan + 2 tyrosine + 9 valine  (cytosol)

14. MAR05271
   2673 ATP + fibrinogen + 5346 H2O => 2673 ADP + 134 alanine + 134 arginine + 138 asparagine + 176 aspartate + 48 cysteine + 186 glutamate + 110 glutamine + 262 glycine + 2747 H+ + 62 histidine + 104 isoleucine + 166 leucine + 154 lysine + 48 methionine + 98 phenylalanine + 2673 Pi + 114 proline + 278 serine + 182 threonine + 60 tryptophan + 98 tyrosine + 122 valine  (cytosol)

15. MAR05272
   2673 ATP + fibrinogen + 5346 H2O => 2673 ADP + 134 alanine + 134 arginine + 138 asparagine + 176 aspartate + 48 cysteine + 186 glutamate + 110 glutamine + 262 glycine + 2747 H+ + 62 histidine + 104 isoleucine + 166 leucine + 154 lysine + 48 methionine + 98 phenylalanine + 2673 Pi + 114 proline + 278 serine + 182 threonine + 60 tryptophan + 98 tyrosine + 122 valine  (lysosome)
   Genes: CTSA or CTSG or LGMN or CTSZ or CTSH or CTSC or CTSD or CTSL or CTSV or CTSK or CTSS or CTSB or TPP1 or CTSW or CTSF or CTSE or CTSO

16. MAR05273
   405 ATP + 810 H2O + haptoglobin => 405 ADP + 30 alanine + 9 arginine + 21 asparagine + 25 aspartate + 12 cysteine + 25 glutamate + 17 glutamine + 31 glycine + 411 H+ + 13 histidine + 18 isoleucine + 31 leucine + 35 lysine + 5 methionine + 8 phenylalanine + 405 Pi + 21 proline + 18 serine + 22 threonine + 8 tryptophan + 21 tyrosine + 36 valine  (cytosol)

17. MAR05274
   405 ATP + 810 H2O + haptoglobin => 405 ADP + 30 alanine + 9 arginine + 21 asparagine + 25 aspartate + 12 cysteine + 25 glutamate + 17 glutamine + 31 glycine + 411 H+ + 13 histidine + 18 isoleucine + 31 leucine + 35 lysine + 5 methionine + 8 phenylalanine + 405 Pi + 21 proline + 18 serine + 22 threonine + 8 tryptophan + 21 tyrosine + 36 valine  (lysosome)
   Genes: CTSA or CTSG or LGMN or CTSZ or CTSH or CTSC or CTSD or CTSL or CTSV or CTSK or CTSS or CTSB or TPP1 or CTSW or CTSF or CTSE or CTSO

18. MAR05275
   809 ATP + 1618 H2O + plasminogen => 809 ADP + 37 alanine + 42 arginine + 40 asparagine + 36 aspartate + 48 cysteine + 56 glutamate + 31 glutamine + 62 glycine + 810 H+ + 24 histidine + 22 isoleucine + 48 leucine + 49 lysine + 11 methionine + 21 phenylalanine + 809 Pi + 69 proline + 56 serine + 61 threonine + 19 tryptophan + 30 tyrosine + 48 valine  (cytosol)

19. MAR05276
   809 ATP + 1618 H2O + plasminogen => 809 ADP + 37 alanine + 42 arginine + 40 asparagine + 36 aspartate + 48 cysteine + 56 glutamate + 31 glutamine + 62 glycine + 810 H+ + 24 histidine + 22 isoleucine + 48 leucine + 49 lysine + 11 methionine + 21 phenylalanine + 809 Pi + 69 proline + 56 serine + 61 threonine + 19 tryptophan + 30 tyrosine + 48 valine  (lysosome)
   Genes: CTSA or CTSG or LGMN or CTSZ or CTSH or CTSC or CTSD or CTSL or CTSV or CTSK or CTSS or CTSB or TPP1 or CTSW or CTSF or CTSE or CTSO

20. MAR05277
   621 ATP + 1242 H2O + prothrombin => 621 ADP + 42 alanine + 44 arginine + 25 asparagine + 35 aspartate + 26 cysteine + 51 glutamate + 26 glutamine + 49 glycine + 634 H+ + 13 histidine + 22 isoleucine + 51 leucine + 29 lysine + 9 methionine + 21 phenylalanine + 621 Pi + 33 proline + 38 serine + 36 threonine + 14 tryptophan + 21 tyrosine + 37 valine  (cytosol)

21. MAR05278
   621 ATP + 1242 H2O + prothrombin => 621 ADP + 42 alanine + 44 arginine + 25 asparagine + 35 aspartate + 26 cysteine + 51 glutamate + 26 glutamine + 49 glycine + 634 H+ + 13 histidine + 22 isoleucine + 51 leucine + 29 lysine + 9 methionine + 21 phenylalanine + 621 Pi + 33 proline + 38 serine + 36 threonine + 14 tryptophan + 21 tyrosine + 37 valine  (lysosome)
   Genes: CTSA or CTSG or LGMN or CTSZ or CTSH or CTSC or CTSD or CTSL or CTSV or CTSK or CTSS or CTSB or TPP1 or CTSW or CTSF or CTSE or CTSO

22. MAR05279
   MAM00186c + 697 ATP + 1394 H2O => 697 ADP + 61 alanine + 27 arginine + 34 asparagine + 45 aspartate + 40 cysteine + 42 glutamate + 17 glutamine + 52 glycine + 699 H+ + 19 histidine + 15 isoleucine + 65 leucine + 58 lysine + 10 methionine + 28 phenylalanine + 697 Pi + 32 proline + 41 serine + 30 threonine + 8 tryptophan + 26 tyrosine + 48 valine  (cytosol)

23. MAR05280
   MAM00186l + 697 ATP + 1394 H2O => 697 ADP + 61 alanine + 27 arginine + 34 asparagine + 45 aspartate + 40 cysteine + 42 glutamate + 17 glutamine + 52 glycine + 699 H+ + 19 histidine + 15 isoleucine + 65 leucine + 58 lysine + 10 methionine + 28 phenylalanine + 697 Pi + 32 proline + 41 serine + 30 threonine + 8 tryptophan + 26 tyrosine + 48 valine  (lysosome)
   Genes: CTSA or CTSG or LGMN or CTSZ or CTSH or CTSC or CTSD or CTSL or CTSV or CTSK or CTSS or CTSB or TPP1 or CTSW or CTSF or CTSE or CTSO

24. MAR05281
   apoE + 316 ATP + 632 H2O => 316 ADP + 39 alanine + 34 arginine + asparagine + 11 aspartate + 2 cysteine + 40 glutamate + 32 glutamine + 18 glycine + 320 H+ + 2 histidine + 2 isoleucine + 41 leucine + 13 lysine + 8 methionine + 4 phenylalanine + 316 Pi + 8 proline + 14 serine + 12 threonine + 8 tryptophan + 4 tyrosine + 24 valine  (cytosol)

25. MAR05282
   apoE + 316 ATP + 632 H2O => 316 ADP + 39 alanine + 34 arginine + asparagine + 11 aspartate + 2 cysteine + 40 glutamate + 32 glutamine + 18 glycine + 320 H+ + 2 histidine + 2 isoleucine + 41 leucine + 13 lysine + 8 methionine + 4 phenylalanine + 316 Pi + 8 proline + 14 serine + 12 threonine + 8 tryptophan + 4 tyrosine + 24 valine  (lysosome)
   Genes: CTSA or CTSG or LGMN or CTSZ or CTSH or CTSC or CTSD or CTSL or CTSV or CTSK or CTSS or CTSB or TPP1 or CTSW or CTSF or CTSE or CTSO

26. MAR05283
   apoA1 + 266 ATP + 532 H2O => 266 ADP + 23 alanine + 17 arginine + 5 asparagine + 16 aspartate + 30 glutamate + 19 glutamine + 11 glycine + 273 H+ + 6 histidine + 41 leucine + 22 lysine + 4 methionine + 8 phenylalanine + 266 Pi + 10 proline + 16 serine + 12 threonine + 5 tryptophan + 7 tyrosine + 15 valine  (cytosol)

27. MAR05284
   apoA1 + 266 ATP + 532 H2O => 266 ADP + 23 alanine + 17 arginine + 5 asparagine + 16 aspartate + 30 glutamate + 19 glutamine + 11 glycine + 273 H+ + 6 histidine + 41 leucine + 22 lysine + 4 methionine + 8 phenylalanine + 266 Pi + 10 proline + 16 serine + 12 threonine + 5 tryptophan + 7 tyrosine + 15 valine  (lysosome)
   Genes: CTSA or CTSG or LGMN or CTSZ or CTSH or CTSC or CTSD or CTSL or CTSV or CTSK or CTSS or CTSB or TPP1 or CTSW or CTSF or CTSE or CTSO

28. MAR05285
   284 ATP + 568 H2O + STAR => 284 ADP + 21 alanine + 20 arginine + 11 asparagine + 10 aspartate + 5 cysteine + 22 glutamate + 17 glutamine + 21 glycine + 277 H+ + 6 histidine + 10 isoleucine + 31 leucine + 19 lysine + 12 methionine + 6 phenylalanine + 284 Pi + 12 proline + 20 serine + 12 threonine + 5 tryptophan + 4 tyrosine + 21 valine  (lysosome)
   Genes: CTSA or CTSG or LGMN or CTSZ or CTSH or CTSC or CTSD or CTSL or CTSV or CTSK or CTSS or CTSB or TPP1 or CTSW or CTSF or CTSE or CTSO

29. MAR05286
   192 ATP + GM2A + 384 H2O => 192 ADP + 10 alanine + 4 arginine + 3 asparagine + 9 aspartate + 8 cysteine + 11 glutamate + 4 glutamine + 13 glycine + 197 H+ + 3 histidine + 12 isoleucine + 28 leucine + 11 lysine + 4 methionine + 5 phenylalanine + 192 Pi + 19 proline + 20 serine + 10 threonine + 3 tryptophan + 4 tyrosine + 12 valine  (lysosome)
   Genes: CTSA or CTSG or LGMN or CTSZ or CTSH or CTSC or CTSD or CTSL or CTSV or CTSK or CTSS or CTSB or TPP1 or CTSW or CTSF or CTSE or CTSO

30. MAR05287
   apocytochrome-C + 324 ATP + 648 H2O => 324 ADP + 38 alanine + 23 arginine + 5 asparagine + 14 aspartate + 6 cysteine + 15 glutamate + 7 glutamine + 28 glycine + 316 H+ + 10 histidine + 6 isoleucine + 37 leucine + 14 lysine + 14 methionine + 10 phenylalanine + 324 Pi + 26 proline + 25 serine + 10 threonine + 3 tryptophan + 14 tyrosine + 20 valine  (lysosome)
   Genes: CTSA or CTSG or LGMN or CTSZ or CTSH or CTSC or CTSD or CTSL or CTSV or CTSK or CTSS or CTSB or TPP1 or CTSW or CTSF or CTSE or CTSO

31. MAR05288, EC 4.2.1.134
   349 ATP + glycogenin + 698 H2O => 349 ADP + 22 alanine + 12 arginine + 12 asparagine + 26 aspartate + 6 cysteine + 15 glutamate + 14 glutamine + 18 glycine + 360 H+ + 9 histidine + 12 isoleucine + 39 leucine + 18 lysine + 8 methionine + 20 phenylalanine + 349 Pi + 15 proline + 31 serine + 25 threonine + 7 tryptophan + 13 tyrosine + 28 valine  (cytosol)
   Genes: HACD1 or HACD2
   Evidence: PMID 10395894, 10721716, 15489334, 8602861, 8661012

32. MAR05290
   apoB48 + 4562 ATP + 9124 H2O => 4562 ADP + 276 alanine + 150 arginine + 245 asparagine + 234 aspartate + 24 cysteine + 297 glutamate + 231 glutamine + 207 glycine + 4587 H+ + 114 histidine + 287 isoleucine + 536 leucine + 356 lysine + 79 methionine + 224 phenylalanine + 4562 Pi + 171 proline + 393 serine + 299 threonine + 37 tryptophan + 153 tyrosine + 250 valine  (lysosome)
   Genes: CTSA or CTSG or LGMN or CTSZ or CTSH or CTSC or CTSD or CTSL or CTSV or CTSK or CTSS or CTSB or TPP1 or CTSW or CTSF or CTSE or CTSO

33. MAR05291
   474 ATP + 948 H2O + LPL => 474 ADP + 34 alanine + 22 arginine + 20 asparagine + 22 aspartate + 10 cysteine + 31 glutamate + 13 glutamine + 32 glycine + 470 H+ + 16 histidine + 25 isoleucine + 38 leucine + 35 lysine + 7 methionine + 21 phenylalanine + 474 Pi + 20 proline + 43 serine + 25 threonine + 9 tryptophan + 17 tyrosine + 35 valine  (lysosome)

34. MAR09817
   104 ATP + 208 H2O + thioredoxin => 104 ADP + 8 alanine + 3 asparagine + 7 aspartate + 5 cysteine + 10 glutamate + 5 glutamine + 5 glycine + 109 H+ + histidine + 4 isoleucine + 6 leucine + 12 lysine + 3 methionine + 9 phenylalanine + 104 Pi + 3 proline + 7 serine + 4 threonine + tryptophan + tyrosine + 11 valine  (cytosol)

35. MAR09818
   165 ATP + 330 H2O + mitothioredoxin => 165 ADP + 11 alanine + 9 arginine + 4 asparagine + 12 aspartate + 3 cysteine + 6 glutamate + 10 glutamine + 10 glycine + 163 H+ + 3 histidine + 9 isoleucine + 15 leucine + 11 lysine + 4 methionine + 6 phenylalanine + 165 Pi + 12 proline + 8 serine + 12 threonine + 2 tryptophan + 2 tyrosine + 17 valine  (cytosol)